# Cardiolipin Biosynthesis CL(a-13:0/i-13:0/i-21:0/i-14:0)[rac] (SMP0379953, PW387488)

Organism: Homo sapiens
Category: Metabolite Pathway / Metabolic

## Description
Cardiolipin (CL) is an important component of the inner mitochondrial membrane where it constitutes about 20% of the total lipid composition. It is essential for the optimal function of numerous enzymes that are involved in mitochondrial energy metabolism (Wikipedia). Cardiolipin biosynthesis occurs mainly in the mitochondria, but there also exists an alternative synthesis route for CDP-diacylglycerol that takes place in the endoplasmic reticulum. This second route may supplement this pathway. All membrane-localized enzymes are coloured dark green in the image. First, dihydroxyacetone phosphate (or glycerone phosphate) from glycolysis is used by the cytosolic enzyme glycerol-3-phosphate dehydrogenase [NAD(+)] to synthesize sn-glycerol 3-phosphate. Second, the mitochondrial outer membrane enzyme glycerol-3-phosphate acyltransferase esterifies an acyl-group to the sn-1 position of sn-glycerol 3-phosphate to form 1-acyl-sn-glycerol 3-phosphate (lysophosphatidic acid or LPA). Third, the enzyme 1-acyl-sn-glycerol-3-phosphate acyltransferase converts LPA into phosphatidic acid (PA or 1,2-diacyl-sn-glycerol 3-phosphate) by esterifying an acyl-group to the sn-2 position of the glycerol backbone. PA is then transferred to the inner mitochondrial membrane to continue cardiolipin synthesis. Fourth, magnesium-dependent phosphatidate cytidylyltransferase catalyzes the conversion of PA into CDP-diacylglycerol. Fifth, CDP-diacylglycerol--glycerol-3-phosphate 3-phosphatidyltransferase synthesizes phosphatidylglycerophosphate (PGP). Sixth, phosphatidylglycerophosphatase and protein-tyrosine phosphatase dephosphorylates PGP to form phosphatidylglycerol (PG). Last, cardiolipin synthase catalyzes the synthesis of cardiolipin by transferring a phosphatidyl group from a second CDP-diacylglycerol to PG. It requires a divalent metal cation cofactor.

## Reactions among these elements
1. Dihydroxyacetone phosphate + NADH => Glycerol 3-phosphate + NAD; enzyme: Glycerol-3-phosphate dehydrogenase [NAD(+)], cytoplasmic (GPD1)
2. Anteisotridecanoyl-CoA + Glycerol 3-phosphate => Coenzyme A + LysoPA(a-13:0/0:0); enzyme: Glycerol-3-phosphate acyltransferase (GPAM)
3. LysoPA(a-13:0/0:0) + Isotridecanoyl-CoA => PA(a-13:0/i-13:0) + Coenzyme A; enzyme: 1-Acyl-sn-glycerol-3-phosphate acyltransferase epsilon (AGPAT5)
4. Cytidine triphosphate + PA(a-13:0/i-13:0) => Pyrophosphate + CDP-DG(a-13:0/i-13:0); enzyme: Phosphatidate cytidylyltransferase 2 (CDS2)
5. CDP-DG(a-13:0/i-13:0) + Glycerol 3-phosphate => PGP(a-13:0/i-13:0) + Cytidine monophosphate; enzyme: CDP-diacylglycerol--glycerol-3-phosphate 3-phosphatidyltransferase, mitochondrial (PGS1)

## Proteins
Glycerol-3-phosphate dehydrogenase [NAD(+)], cytoplasmic (GPD1, P21695); 1-Acyl-sn-glycerol-3-phosphate acyltransferase epsilon (AGPAT5, Q9NUQ2); Phosphatidate cytidylyltransferase 2 (CDS2, O95674); CDP-diacylglycerol--glycerol-3-phosphate 3-phosphatidyltransferase, mitochondrial (PGS1, Q32NB8); Phosphatidylglycerophosphatase and protein-tyrosine phosphatase 1 (PTPMT1, Q8WUK0); Cardiolipin synthase (CRLS1, Q9UJA2); Glycerol-3-phosphate acyltransferase

## Genes in the diagram
GPAM

## Metabolites
Anteisotridecanoyl-CoA; CDP-DG(a-13:0/i-13:0); CDP-DG(i-21:0/i-14:0); Coenzyme A; Cytidine monophosphate; Cytidine triphosphate; Dihydroxyacetone phosphate; Glycerol 3-phosphate; Hydrogen Ion; Isotridecanoyl-CoA; LysoPA(a-13:0/0:0); NAD; NADH; PA(a-13:0/i-13:0); PG(16:0/16:0); PGP(a-13:0/i-13:0); Phosphate; Pyrophosphate; Water

## References
PMID 16678169, PMID 21173190, PMID 22409430, PMID 18238778, PMID 16460752, PMID 24549054, PMID 7772607, PMID 14702039, PMID 17974005